Citric acid cycle in Clostridium clostridioforme YL32
Subsystem of AGORA2 Clostridium clostridioforme YL32, a genome-scale metabolic model of Clostridium clostridioforme YL32, version 2.01. It holds 10 reactions and 16 genes.

reaction | equation | compartment | EC | gene rule | PMID
CITL: Citrate Lyase | Citrate → Acetate + Oxaloacetate | cytosol | 4.1.3.6 | (Clostridium_clostridioforme_YL32__.RAST.CDS.7796 or Clostridium_clostridioforme_YL32__.RAST.CDS.6353 or Clostridium_clostridioforme_YL32__.RAST.CDS.6352) or (Clostridium_clostridioforme_YL32__.RAST.CDS.7801 or Clostridium_clostridioforme_YL32__.RAST.CDS.6351 or Clostridium_clostridioforme_YL32__.RAST.CDS.7802 or Clostridium_clostridioforme_YL32__.RAST.CDS.7795) or Clostridium_clostridioforme_YL32__.RAST.CDS.7797 | -
OAASr: Oxaloacetate synthase, reversible | Citrate + CoA + H+ ⇌ Acetyl-CoA + H2O + Oxaloacetate | cytosol | 2.3.3.1, 2.3.3.3, 4.1.3.7 | Clostridium_clostridioforme_YL32__.RAST.CDS.1769 or Clostridium_clostridioforme_YL32__.RAST.CDS.7496 | -
PPCKr: phosphoenolpyruvate carboxykinase | ATP + Oxaloacetate ⇌ ADP + CO2 + Phosphoenolpyruvate | cytosol | 4.1.1.49 | Clostridium_clostridioforme_YL32__.RAST.CDS.2377 | -
SUCD4: succinate dehyrdogenase | FADH2 + Ubiquinone-8 ⇌ FAD + Ubiquinol-8 | cytosol | 1.3.99.1 | Clostridium_clostridioforme_YL32__.RAST.CDS.3738 and unknown gene | -
FRD2: fumarate reductase | Fumarate + Menaquinol 8 → Menaquinone 8 + Succinate | cytosol | 1.3.99.1 | Clostridium_clostridioforme_YL32__.RAST.CDS.3738 or unknown genes and Clostridium_clostridioforme_YL32__.RAST.CDS.6589) or (Clostridium_clostridioforme_YL32__.RAST.CDS.3738 and unknown gene) | -
SUCD1: succinate dehydrogenase | FAD + Succinate ⇌ FADH2 + Fumarate | cytosol | 1.3.5.2 | (unknown gene and Clostridium_clostridioforme_YL32__.RAST.CDS.3738 and unknown gene) or Clostridium_clostridioforme_YL32__.RAST.CDS.6589 | -
FRD3: fumarate reductase | 2-Demethylmenaquinol 8 + Fumarate → 2-Demethylmenaquinone 8 + Succinate | cytosol | 1.3.99.1 | Clostridium_clostridioforme_YL32__.RAST.CDS.3738 or unknown genes and Clostridium_clostridioforme_YL32__.RAST.CDS.6589 and unknown genes and Clostridium_clostridioforme_YL32__.RAST.CDS.3738) | -
SUCDi: succinate dehydrogenase (irreversible) | Ubiquinone-8 + Succinate → Fumarate + Ubiquinol-8 | cytosol | 1.3.5.2 | Clostridium_clostridioforme_YL32__.RAST.CDS.3738 or unknown genes and Clostridium_clostridioforme_YL32__.RAST.CDS.6589 and unknown genes or (Clostridium_clostridioforme_YL32__.RAST.CDS.3738 and unknown gene) | -
FRD7: fumarate reductase | Fumarate + Ubiquinol-8 → Ubiquinone-8 + Succinate | cytosol | 1.3.99.1 | - | -
FUM: Fumarase | Fumarate + H2O ⇌ L-malate | cytosol | 4.2.1.2 | (Clostridium_clostridioforme_YL32__.RAST.CDS.5810 or Clostridium_clostridioforme_YL32__.RAST.CDS.5811) or Clostridium_clostridioforme_YL32__.RAST.CDS.1869 | -